Pathway: Cyanoamino acid metabolism - Bartonella tribocorum CIP 105476
KEGG pathway btr00460
Organism: Bartonella tribocorum CIP 105476 (Prokaryotes > Bacteria > Alphaproteobacteria > Bartonella)
Projected from a reference pathway through KEGG orthologs, so not all of it need apply to this organism.
Class: Metabolism > Metabolism of other amino acids

Reactions
- L-Asparagine => L-Aspartate. L-Asparagine + H2O <=> L-Aspartate + Ammonia (R00485, EC 3.5.1.1). Catalysed by L-asparaginase: ansA (BT_0228).
- Glycine <=> L-Serine. 5,10-Methylenetetrahydrofolate + Glycine + H2O <=> Tetrahydrofolate + L-Serine (R00945, EC 2.1.2.1). Catalysed by glycine hydroxymethyltransferase: glyA (BT_1318).
